Lactobacillus crispatus strain PSS7772C (Tjmoutinho/Lactobacillus): Pantothenate and CoA biosynthesis
Organism: Lactobacillus crispatus
9 reactions and 6 genes.
The model file names no subsystems; reactions are grouped by the subsystem or pathway that their identifiers have in BiGG, VMH, KEGG or MetaCyc, so a group may be only a fragment of its pathway.

1. ATP:pantothenate 4'-phosphotransferase (rxn12510_c), EC 2.7.1.33
   ATP + PAN <-> ADP + H+ + 4-phosphopantothenate  (cytosol)
   Genes: (47770__SBML_DOT$SBML_DOT__peg_._1019 or 47770__SBML_DOT$SBML_DOT__peg_._99) or (47770__SBML_DOT$SBML_DOT__peg_._1019 or 47770__SBML_DOT$SBML_DOT__peg_._99)

2. (R)-4'-Phosphopantothenate:L-cysteine ligase (rxn09177_c), EC 6.3.2.5
   CTP + L-Cysteine + 4-phosphopantothenate -> PPi + CMP + 2 H+ + (R)-4'-Phosphopantothenoyl-L-cysteine  (cytosol)
   Genes: 47770__SBML_DOT$SBML_DOT__peg_._365

3. ATP:pantothenate 4'-phosphotransferase (rxn03047_c), EC 2.7.1.33
   ATP + N-Pantothenoylcysteine <-> ADP + H+ + (R)-4'-Phosphopantothenoyl-L-cysteine  (cytosol)
   Genes: 47770__SBML_DOT$SBML_DOT__peg_._1019 or 47770__SBML_DOT$SBML_DOT__peg_._99

4. N-[(R)-4'-Phosphopantothenoyl]-L-cysteine carboxy-lyase (rxn02341_c), EC 4.1.1.36
   H+ + (R)-4'-Phosphopantothenoyl-L-cysteine -> CO2 + Phosphopantetheine  (cytosol)
   Genes: 47770__SBML_DOT$SBML_DOT__peg_._365 and 47770__SBML_DOT$SBML_DOT__peg_._365

5. ATP:pantetheine-4'-phosphate adenylyltransferase (rxn02175_c), EC 2.7.7.3
   ATP + Phosphopantetheine <-> PPi + Dephospho-CoA  (cytosol)
   Genes: 47770__SBML_DOT$SBML_DOT__peg_._1016 or 47770__SBML_DOT$SBML_DOT__peg_._318

6. ATP:dephospho-CoA 3'-phosphotransferase (rxn00100_c), EC 2.7.1.24
   ATP + Dephospho-CoA -> ADP + CoA + H+  (cytosol)
   Genes: 47770__SBML_DOT$SBML_DOT__peg_._2118

7. ATP:pantothenate 4'-phosphotransferase (rxn02128_c), EC 2.7.1.33, 2.7.1.34
   ATP + Pantetheine <-> ADP + H+ + Phosphopantetheine  (cytosol)
   Genes: 47770__SBML_DOT$SBML_DOT__peg_._1019 or 47770__SBML_DOT$SBML_DOT__peg_._99

8. (R)-4'-Phosphopantothenate:L-cysteine ligase (rxn12512_c), EC 6.3.2.5, 6.3.2.51
   ATP + L-Cysteine + 4-phosphopantothenate -> PPi + AMP + 2 H+ + (R)-4'-Phosphopantothenoyl-L-cysteine  (cytosol)
   Genes: 47770__SBML_DOT$SBML_DOT__peg_._365

9. CoA:apo-[acyl-carrier-protein] pantetheinephosphotransferase (rxn06023_c), EC 2.7.8.-, 2.7.8.7
   CoA + apo-ACP -> Adenosine 3-5-bisphosphate + ACP  (cytosol)

Genes: 47770__SBML_DOT$SBML_DOT__peg_._365, 47770__SBML_DOT$SBML_DOT__peg_._2118, 47770__SBML_DOT$SBML_DOT__peg_._1016, 47770__SBML_DOT$SBML_DOT__peg_._318, 47770__SBML_DOT$SBML_DOT__peg_._1019, 47770__SBML_DOT$SBML_DOT__peg_._99